One subsystem of AGORA2 Cutibacterium acnes HL036PA2, a genome-scale metabolic model of Cutibacterium acnes HL036PA2, version 2.01: 171 reactions and 2 genes.

reaction | equation | compartment | EC | gene rule | PMID
1-hydroxy S-ibuprofen beta-glucuronidase | 1-hydroxy S-ibuprofen-glucuronide + H2O → 1-hydroxy S-ibuprofen + D-glucuronate + H+ | cytosol | - | 765107.3.63_56.peg | -
1-OH-midazolam-glucuronide beta-glucuronidase | 1-OH-midazolam-glucuronide + H2O → 1-OH-midazolam + D-glucuronate | cytosol | - | 765107.3.63_56.peg | -
2-hydroxy-atorvastatin-acyl-glucuronide beta-glucuronidase | 2-hydroxy-atorvastatin-acyl-glucuronide + H2O → 2-hydroxy-atorvastatin-acid / ortho-hydroxy-atorvastatin acid + D-glucuronate + H+ | cytosol | - | 765107.3.63_56.peg | -
2-hydroxy-atorvastatin-lactone-glucuronide beta-glucuronidase | 2-hydroxy-atorvastatin-lactone-glucuronide + H2O → 2-hydroxy-atorvastatin-lactone / ortho-hydroxy-atorvastatin lactone + D-glucuronate | cytosol | - | 765107.3.63_56.peg | -
2-hydroxy-S-ibuprofen beta-glucuronidase | 2-hydroxy S-ibuprofen-glucuronide + H2O → 2-hydroxy-S-ibuprofen + D-glucuronate + H+ | cytosol | - | 765107.3.63_56.peg | -
2-Hydroxy Carbamazepine Glucuronide beta-glucuronidase | 2-Hydroxy Carbamazepine Glucuronide + H2O → 2-Hydroxycarbamazepine + D-glucuronate | cytosol | - | 765107.3.63_56.peg | -
2-Hydroxymetronidazole Glucuronide beta-glucuronidase | 2-Hydroxymetronidazole Glucuronide + H2O → 2-Hydroxymetronidazole + D-glucuronate | cytosol | - | 765107.3.63_56.peg | -
3-hydroxy S-ibuprofen beta-glucuronidase | 3-hydroxy S-ibuprofen-glucuronide + H2O → 3-hydroxy S-ibuprofen + D-glucuronate + H+ | cytosol | - | 765107.3.63_56.peg | -
3-Hydroxy Carbamazepine Glucuronide beta-glucuronidase | 3-Hydroxy Carbamazepine Glucuronide + H2O → 3-Hydroxycarbamazepine + D-glucuronate | cytosol | - | 765107.3.63_56.peg | -
3-Hydroxydesloratadine Glucuronide beta-glucuronidase | 3-Hydroxydesloratadine Glucuronide + H2O → 3-Hydroxydesloratadine + D-glucuronate | cytosol | - | 765107.3.63_56.peg | -
3-Hydroxy N-Desethylamiodarone Glucuronide (3-Hydroxy_MDEA_Glc) (M15) beta-glucuronidase | 3-Hydroxy N-Desethylamiodarone Glucuronide (3-Hydroxy_MDEA_Glc) (M15) + H2O → 3-Hydroxy N-Desethylamiodarone (3-Hydroxy_MDEA) (M8) + D-glucuronate | cytosol | - | 765107.3.63_56.peg | -
3-Hydroxymorphinan O-Glucuronide beta-glucuronidase | 3-Hydroxymorphinan O-Glucuronide + H2O → 3-Hydroxymorphinan + D-glucuronate | cytosol | - | 765107.3.63_56.peg | -
4-Dehydroxytempol 1-O-Glucuronide beta-glucuronidase | 4-Dehydroxytempol 1-O-Glucuronide + H2O → 4-Dehydroxytempol + D-glucuronate + H+ | cytosol | - | 765107.3.63_56.peg | -
4-OH-midazolam-glucuronide beta-glucuronidase | 4-OH-midazolam-glucuronide + H2O → 4-OH-midazolam + D-glucuronate | cytosol | - | 765107.3.63_56.peg | -
4-Hydroxydiclofenac Glucuronide beta-glucuronidase | 4-Hydroxydiclofenac Glucuronide + H2O → 4-Hydroxydiclofenac + D-glucuronate + H+ | cytosol | - | 765107.3.63_56.peg | -
4-Hydroxybenzyl Ketoprofen Glucuronide beta-glucuronidase | 4-Hydroxybenzyl Ketoprofen Glucuronide + H2O → 4-Hydroxybenzyl Ketoprofen + D-glucuronate + H+ | cytosol | - | 765107.3.63_56.peg | -
4-Hydroxy Levamisole Glucuronide beta-glucuronidase | 4-Hydroxy Levamisole Glucuronide + H2O → 4-Hydroxy Levamisole (M1) + D-glucuronate | cytosol | - | 765107.3.63_56.peg | -
4-Hydroxymethamphetamine Glucuronide beta-glucuronidase | 4-Hydroxymethamphetamine Glucuronide + H2O → 4-Hydroxymethamphetamine + D-glucuronate + H+ | cytosol | - | 765107.3.63_56.peg | -
4-Hydroxypropranolol Glucuronide beta-glucuronidase | 4-Hydroxypropranolol Glucuronide + H2O → 4-Hydroxypropanolol + D-glucuronate | cytosol | - | 765107.3.63_56.peg | -
4-Hydroxy Triazolam Glucuronide beta-glucuronidase | 4-Hydroxy Triazolam Glucuronide + H2O → 4-Hydroxytriazolam + D-glucuronate | cytosol | - | 765107.3.63_56.peg | -
4-Hydroxyvoriconazole Glucuronide beta-glucuronidase | 4-Hydroxyvoriconazole Glucuronide + H2O → 4-Hydroxyvoriconazole + D-glucuronate + H+ | cytosol | - | 765107.3.63_56.peg | -
5-hydroxy-fluvastatin-glucuronide beta-glucuronidase | 5-hydroxy-fluvastatin-glucuronide + H2O → 5-hydroxy-fluvastatin + D-glucuronate | cytosol | - | 765107.3.63_56.peg | -
5-Hydroxy-Sulfapyridine-O-Glucuronide beta-glucuronidase | 5-Hydroxy-Sulfapyridine-O-Glucuronide + H2O → 5-Hydroxy-Sulfapyridine + D-glucuronate + H+ | cytosol | - | 765107.3.63_56.peg | -
6-beta-OH-gliclazide-glucuronide beta-glucuronidase | 6-beta-OH-gliclazide-glucuronide + H2O → 6-beta-OH-gliclazide + D-glucuronate | cytosol | - | 765107.3.63_56.peg | -
6-hydroxy-fluvastatin-glucuronide beta-glucuronidase | 6-hydroxy-fluvastatin-glucuronide + H2O → 6-hydroxy-fluvastatin + D-glucuronate | cytosol | - | 765107.3.63_56.peg | -
7-beta-OH-gliclazide beta-glucuronidase | 7-beta-OH-gliclazide-glucuronide + H2O → 7-beta-OH-gliclazide + D-glucuronate | cytosol | - | 765107.3.63_56.peg | -
7-hydroxy-Efavirenz Glucuronide beta-glucuronidase | 7-hydroxy-Efavirenz Glucuronide + H2O → 7-hydroxy-Efavirenz + D-glucuronate + H+ | cytosol | - | 765107.3.63_56.peg | -
8 14-Dihydroxyefavirenz Glucuronide beta-glucuronidase | 8,14-Dihydroxyefavirenz Glucuronide + H2O → 8,14-Dihydroxyefavirenz + D-glucuronate + H+ | cytosol | - | 765107.3.63_56.peg | -
8-hydroxy-Efavirenz Glucuronide beta-glucuronidase | 8-hydroxy-Efavirenz Glucuronide + H2O → 8-hydroxy-Efavirenz + D-glucuronate + H+ | cytosol | - | 765107.3.63_56.peg | -
Acetaminophen glucuronide beta-glucuronidase | Acetaminophen glucuronide + H2O → acetaminophen/ paracetamol + D-glucuronate | cytosol | - | 765107.3.63_56.peg | -
Acetaminophen Glucuronide beta-glucuronidase | Acetaminophen Glucuronide + H2O → acetaminophen/ paracetamol + D-glucuronate | cytosol | - | 765107.3.63_56.peg | -
Acetyl 4-Aminobenzoylglycine Glucuronide beta-glucuronidase | Acetyl 4-Aminobenzoylglycine Glucuronide + H2O → Acetyl 4-Aminobenzoylglycine + D-glucuronate | cytosol | - | 765107.3.63_56.peg | -
4-Hydroxyalprazolam Glucuronide beta-glucuronidase | 4-Hydroxyalprazolam Glucuronide + H2O → 4-Hydroxyalprazolam + D-glucuronate | cytosol | - | 765107.3.63_56.peg | -
Alpha-Hydroxyalprazolam Glucuronide beta-glucuronidase | Alpha-Hydroxyalprazolam Glucuronide + H2O → Alpha-Hydroxyalprazolam + D-glucuronate | cytosol | - | 765107.3.63_56.peg | -
Desmethylalfentanil Glucuronide (AM14 Glucuronide) beta-glucuronidase | Desmethylalfentanil Glucuronide (AM14 Glucuronide) + H2O → Desmethylalfentanil (AM14) + D-glucuronate + H+ | cytosol | - | 765107.3.63_56.peg | -
AM1c-glucuronide (cyclosporine) beta-glucuronidase | AM1c-glucuronide (cyclosporine) + H2O → AM1c (cyclosporine) + D-glucuronate | cytosol | - | 765107.3.63_56.peg | -
N-(4-Hydroxyphenyl)Propanamide Glucuronide (AM5 Glucuronide) beta-glucuronidase | N-(4-Hydroxyphenyl)Propanamide Glucuronide (AM5 Glucuronide) + H2O → N-(4-Hydroxyphenyl)Propanamide (AM5) + D-glucuronate + H+ | cytosol | - | 765107.3.63_56.peg | -
Desmethylnoralfentanil Glucuronide (AM6 Glucuronide) beta-glucuronidase | Desmethylnoralfentanil Glucuronide (AM6 Glucuronide) + H2O → Desmethylnoralfentanil (AM6) + D-glucuronate + H+ | cytosol | - | 765107.3.63_56.peg | -
Carboxylamiodarone Glucuronide (M19) beta-glucuronidase | Carboxylamiodarone Glucuronide (M19) + H2O → Carboxylamiodarone (M12) + D-glucuronate + H+ | cytosol | - | 765107.3.63_56.peg | -
Amiodarone Glucuronide (M16) beta-glucuronidase | Amiodarone Glucuronide (M16) + H2O → Amiodarone + D-glucuronate + H+ | cytosol | - | 765107.3.63_56.peg | -
Amantadine M6 Glucuronide beta-glucuronidase | Amantadine M6 Glucuronide + H2O → Oxidation Product Of M3 M6 + D-glucuronate | cytosol | - | 765107.3.63_56.peg | -
4-Aminobenzoylglycine Glucuronide beta-glucuronidase | 4-Aminobenzoylglycine Glucuronide + H2O → 4-Aminobenzoylglycine + D-glucuronate | cytosol | - | 765107.3.63_56.peg | -
atorvastatin-acyl-glucuronide / G2 beta-glucuronidase | atorvastatin-acyl-glucuronide / G2 → atorvastatin-lactone + D-glucuronate | cytosol | - | 765107.3.63_56.peg | -
atorvastatin-ether-glucuronide -G1 beta-glucuronidase | atorvastatin-ether-glucuronide -G1 + 2 H2O → atorvastatin-acid + 2 D-glucuronate | cytosol | - | 765107.3.63_56.peg | -
atorvastatin-lactone-ether-glucuronide / G3 beta-glucuronidase | atorvastatin-lactone-ether-glucuronide / G3 + H2O → atorvastatin-lactone + D-glucuronate | cytosol | - | 765107.3.63_56.peg | -
Bis-(P-Hydroxy-Phenyl)-Pyridyl-2-Methane Glucuronide beta-glucuronidase | Bis-(P-Hydroxy-Phenyl)-Pyridyl-2-Methane Glucuronide + H2O → (Bis-(P-Hydroxyphenyl)-Pyridyl-2-Methane + D-glucuronate + H+ | cytosol | - | 765107.3.63_56.peg | -
BILR M10 beta-glucuronidase | BILR M10 + H2O → BILR 355 + D-glucuronate + H+ | cytosol | - | 765107.3.63_56.peg | -
BILR M12 beta-glucuronidase | BILR M12 + H2O → BILR M7 + D-glucuronate + H+ | cytosol | - | 765107.3.63_56.peg | -
BILR M15 beta-glucuronidase | BILR M15 + H2O → BILR M14 + D-glucuronate + H+ | cytosol | - | 765107.3.63_56.peg | -
BILR M16 beta-glucuronidase | BILR M16 + H2O → BILR 355 + D-glucuronate + H+ | cytosol | - | 765107.3.63_56.peg | -
Bosentan Glucuronide beta-glucuronidase | Bosentan Glucuronide + H2O → Bosentan + D-glucuronate + H+ | cytosol | - | 765107.3.63_56.peg | -
Benzoic Acid Glucuronide beta-glucuronidase | Benzoic Acid Glucuronide + H2O → benzoate + D-glucuronate + H+ | cytosol | - | 765107.3.63_56.peg | -
S-carboxy ibuprofen beta-glucuronidase | S-carboxy ibuprofen glucuronide + H2O → S-carboxy ibuprofen + D-glucuronate + H+ | cytosol | - | 765107.3.63_56.peg | -
Carbamazepine Glucuronide beta-glucuronidase | Carbamazepine Glucuronide + H2O → Carbamazepine + D-glucuronate | cytosol | - | 765107.3.63_56.peg | -
CD6168 Glucuronide beta-glucuronidase | CD6168 Glucuronide + H2O → CD6168 + D-glucuronate + 2 H+ | cytosol | - | 765107.3.63_56.peg | -
Chloramphenicol 3-Glucuronide beta-glucuronidase | Chloramphenicol 3-Glucuronide + H2O → Chloramphenicol + D-glucuronate | cytosol | - | 765107.3.63_56.peg | -
Carboxycelecoxib Glucuronide beta-glucuronidase | Carboxycelecoxib Glucuronide + H2O → Carboxycelecoxib + D-glucuronate + H+ | cytosol | - | 765107.3.63_56.peg | -
Celecoxib Glucuronide beta-glucuronidase | Celecoxib Glucuronide + H2O → Celecoxib + D-glucuronate | cytosol | - | 765107.3.63_56.peg | -
Clopidogrel Acyl-Beta-D-Glucuronide beta-glucuronidase | Clopidogrel Acyl-Beta-D-Glucuronide + H2O → Clopidogrel Carboxylic Acid + D-glucuronate | cytosol | - | 765107.3.63_56.peg | -
cerivastatin-M1-glucuronide beta-glucuronidase | cerivastatin-M1-glucuronide + H2O → cerivastatin-M1 + D-glucuronate | cytosol | - | 765107.3.63_56.peg | -
cerivastatin-M23-glucuronide beta-glucuronidase | cerivastatin-M23-glucuronide + H2O → cerivastatin-M23 + D-glucuronate | cytosol | - | 765107.3.63_56.peg | -
Deaminated Amiodarone Glucuronide (M14) beta-glucuronidase | Deaminated Amiodarone Glucuronide (M14) + H2O → Deaminated Amiodarone (M5) + D-glucuronate | cytosol | - | 765107.3.63_56.peg | -
Diclofenac Acyl Glucuronide beta-glucuronidase | Diclofenac Acyl Glucuronide + H2O → Diclofenac + D-glucuronate + H+ | cytosol | - | 765107.3.63_56.peg | -
Di-N-Desethylamiodarone Glucuronide Conjugate (DDEA_Glc) beta-glucuronidase | Di-N-Desethylamiodarone Glucuronide Conjugate (DDEA_Glc) + H2O → Di-N-Desethylamiodarone (DDEA) + D-glucuronate | cytosol | - | 765107.3.63_56.peg | -
Desmethylastemozole Glucuronide beta-glucuronidase | Desmethylastemozole Glucuronide + H2O → Desmethylastemizole + D-glucuronate | cytosol | - | 765107.3.63_56.peg | -
Cytidine Deaminase (Gemcitabine) | Gemcitabine + H2O + H+ → 2,2-Difluorodeoxyuridine + Ammonium | cytosol | - | 765107.3.1253.peg | -
Digoxin 16-Glucuronide beta-glucuronidase | Digoxin 16-Glucuronide + H2O → Digoxin + D-glucuronate + H+ | cytosol | - | 765107.3.63_56.peg | -
Deleobuvir Glucuronide beta-glucuronidase | Deleobuvir Glucuronide + H2O → Deleobuvir + D-glucuronate + 2 H+ | cytosol | - | 765107.3.63_56.peg | -
Donepezil Metabolite M11 beta-glucuronidase | Donepezil Metabolite M11 + H2O → 6-O-Desmethyldonepezil + D-glucuronate | cytosol | - | 765107.3.63_56.peg | -
Donepezil Metabolite M12 beta-glucuronidase | Donepezil Metabolite M12 + H2O → 5-O-Desmethyl Donepezil + D-glucuronate | cytosol | - | 765107.3.63_56.peg | -
Donepezil Metabolite M13 beta-glucuronidase | Donepezil Metabolite M13 + H2O → Donepezil Metabolite M9 + D-glucuronate | cytosol | - | 765107.3.63_56.peg | -
Donepezil Metabolite M14 beta-glucuronidase | Donepezil Metabolite M14 + H2O → Donepezil Metabolite M9 + D-glucuronate | cytosol | - | 765107.3.63_56.peg | -
Etravarine Dihydroxylated Glucuronide beta-glucuronidase | Etravarine Dihydroxylated Glucuronide + H2O → Etravarine Dihydroxylated (M4, M5, M6) + D-glucuronate + H+ | cytosol | - | 765107.3.63_56.peg | -
Dihydroxyvoriconazole Glucuronide beta-glucuronidase | Dihydroxyvoriconazole Glucuronide + H2O → Dihydroxyvoriconazole + D-glucuronate + H+ | cytosol | - | 765107.3.63_56.peg | -
Dextrorphan O-Glucuronide beta-glucuronidase | Dextrorphan O-Glucuronide + H2O → Dextrorphan + D-glucuronate + H+ | cytosol | - | 765107.3.63_56.peg | -
Efavirenz Glucuronide beta-glucuronidase | Efavirenz Glucuronide + H2O → Efavirenz + D-glucuronate + H+ | cytosol | - | 765107.3.63_56.peg | -
Eltrombopag Glucuronide (M2) beta-glucuronidase | Eltrombopag Glucuronide (M2) + H2O → Eltrombopag + D-glucuronate + H+ | cytosol | - | 765107.3.63_56.peg | -
Eltrombopag M4 (Glucuronide Conjugate) beta-glucuronidase | Eltrombopag M4 (Glucuronide Conjugate) + H2O → D-glucuronate + H+ + Sb_Y (Intermediate Of M4) | cytosol | - | 765107.3.63_56.peg | -
Estradiol-17-glucuronide beta-glucuronidase | 17beta-estradiol 3-glucosiduronic acid + H2O → Estradiol c + D-glucuronate + H+ | cytosol | - | 765107.3.63_56.peg | -
Estriol-16-glucuronide beta-glucuronidase | 16-Glucuronide-estriol + H2O → Estriol c + D-glucuronate + H+ | cytosol | - | 765107.3.63_56.peg | -
Estrone-3-glucuronide beta-glucuronidase | estrone 3-glucosiduronic acid + H2O → Estrone cytosol + D-glucuronate + H+ | cytosol | - | 765107.3.63_56.peg | -
Ezetimibe Glucuronide beta-glucuronidase | Ezetimibe Glucuronide + H2O → Ezetimibe + D-glucuronate | cytosol | - | 765107.3.63_56.peg | -
fluvstatin-glucuronide beta-glucuronidase | fluvstatin-glucuronide + H2O → fluvastatin + D-glucuronate | cytosol | - | 765107.3.63_56.peg | -
des-isopropyl-dihydro-fluvastatin-tetranor-glucuronide beta-glucuronidase | des-isopropyl-dihydro-fluvastatin-tetranor-glucuronide + H2O → des-isopropyl-dihydro-fluvastatin-tetranor + D-glucuronate | cytosol | - | 765107.3.63_56.peg | -
Galantamine Glucuronide beta-glucuronidase | Galantamine Glucuronide + H2O → D-glucuronate + Galantamine | cytosol | - | 765107.3.63_56.peg | -
Gemfibrozil 1-O-Beta-Glucuronide beta-glucuronidase | Gemfibrozil 1-O-Beta-Glucuronide + H2O → D-glucuronate + Gemfibrozil + H+ | cytosol | - | 765107.3.63_56.peg | -
M3 Glucuronide beta-glucuronidase | M3 Glucuronide + H2O → D-glucuronate + Gemfibrozil M3 (Benzoic Acid Metabolite) + H+ | cytosol | - | 765107.3.63_56.peg | -
M2 Glucuronide beta-glucuronidase | M2 Glucuronide + H2O → D-glucuronate + Gemfibrozil M2 (Benzyl Alcohol Metabolite) + H+ | cytosol | - | 765107.3.63_56.peg | -
M1 Glucuronide beta-glucuronidase | M1 Glucuronide + H2O → D-glucuronate + Gemfibrozil M1 (4-Ring Hydroxylated Metabolite) + H+ | cytosol | - | 765107.3.63_56.peg | -
glucuronide-thiomethyl-acetaminophen conjugate beta-glucuronidase | glucuronide-thiomethyl-acetaminophen conjugate + H2O → D-glucuronate + thiomethyl-conjugate-acetaminophen | cytosol | - | 765107.3.63_56.peg | -
Hesperetin 3 7-Diglucuronide beta-glucuronidase | H2O + Hesperetin 3,7-Diglucuronide → D-glucuronate + Hesperetin 7-O-Glucuronide (Aglycone Of Hesperidin) | cytosol | - | 765107.3.63_56.peg | -
Hesperetin 7-O-Glucuronide (Aglycone Of Hesperidin) beta-glucuronidase | H2O + Hesperetin 7-O-Glucuronide (Aglycone Of Hesperidin) → D-glucuronate + Hesperetin | cytosol | - | 765107.3.63_56.peg | -
Hesperetin 3 7-Diglucuronide beta-glucuronidase | H2O + Hesperetin 3,7-Diglucuronide → D-glucuronate + Hesperetin 3-O-Glucuronide (Aglycone Of Hesperidin) | cytosol | - | 765107.3.63_56.peg | -
Hesperetin 3-O-Glucuronide (Aglycone Of Hesperidin) beta-glucuronidase | H2O + Hesperetin 3-O-Glucuronide (Aglycone Of Hesperidin) → D-glucuronate + Hesperetin | cytosol | - | 765107.3.63_56.peg | -
Hesperetin 3-O-Glucuronide 7-Sulfate beta-glucuronidase | H2O + Hesperetin 3-O-Glucuronide 7-Sulfate → D-glucuronate + H+ + Hesperetin 7-O-Sulfate | cytosol | - | 765107.3.63_56.peg | -
Hesperetin 7-O-Glucuronide 3-Sulfate beta-glucuronidase | H2O + Hesperetin 7-O-Glucuronide 3-Sulfate → D-glucuronate + H+ + Hesperetin 3-O-Sulfate | cytosol | - | 765107.3.63_56.peg | -
ibuprofen acyl glucuronide beta-glucuronidase | H2O + ibuprofen acyl glucuronide → D-glucuronate + H+ + ibuprofen-S | cytosol | - | 765107.3.63_56.peg | -
Indomethacin Glucuronide beta-glucuronidase | H2O + Indomethacin Glucuronide → D-glucuronate + H+ + Indomethacin | cytosol | - | 765107.3.63_56.peg | -
Indanyl Glucuronide M1 beta-glucuronidase | H2O + Indanyl Glucuronide M1 → D-glucuronate + H+ + Indinavir | cytosol | - | 765107.3.63_56.peg | -
Isosorbide 5-Mononitrate 2-Beta-D-Glucuronide beta-glucuronidase | H2O + Isosorbide 5-Mononitrate 2-Beta-D-Glucuronide → D-glucuronate + Isosorbide 5-Mononitrate | cytosol | - | 765107.3.63_56.peg | -
Ketoprofen Glucuronide beta-glucuronidase | H2O + Ketoprofen Glucuronide → D-glucuronate + H+ + Ketoprofen (2-(3-Benzoylphenyl)Propionic Acid) | cytosol | - | 765107.3.63_56.peg | -
Losartan-N1-glucuronide beta-glucuronidase | H2O + Losartan-N1-glucuronide → D-glucuronate + H+ + Losartan | cytosol | - | 765107.3.63_56.peg | -
Losartan-M4 (glucuronide derivative) beta-glucuronidase | H2O + Losartan-M4 (glucuronide derivative) → D-glucuronate + H+ + Losartan-E3174/ losartan-M6 | cytosol | - | 765107.3.63_56.peg | -
Losartan-N2-glucuronide / Losartan-M7 beta-glucuronidase | H2O + Losartan-N2-glucuronide / Losartan-M7 → D-glucuronate + H+ + Losartan | cytosol | - | 765107.3.63_56.peg | -
Midazolam-glucuronide beta-glucuronidase | H2O + Midazolam-Glucuronide → D-glucuronate + H+ + Midazolam | cytosol | - | 765107.3.63_56.peg | -
Midazolam Glucuronide beta-glucuronidase | H2O + Midazolam Glucuronide → D-glucuronate + Midazolam | cytosol | - | 765107.3.63_56.peg | -
Misonidazole Glucuronide beta-glucuronidase | H2O + Misonidazole Glucuronide → D-glucuronate + Misonidazole | cytosol | - | 765107.3.63_56.peg | -
Morphine 3-Glucuronide beta-glucuronidase | H2O + Morphine 3-Glucuronide → D-glucuronate + H+ + Morphine | cytosol | - | 765107.3.63_56.peg | -
Morphine 6-Glucuronide beta-glucuronidase | H2O + Morphine 6-Glucuronide → D-glucuronate + H+ + Morphine | cytosol | - | 765107.3.63_56.peg | -
Metronidazole Beta-D-Glucuronide beta-glucuronidase | H2O + Metronidazole Beta-D-Glucuronide → D-glucuronate + Metronidazole | cytosol | - | 765107.3.63_56.peg | -
Nisoldipine (M5) Glucuronide beta-glucuronidase | H2O + Nisoldipine (M5) Glucuronide → D-glucuronate + H+ + Nisoldipine (M5) | cytosol | - | 765107.3.63_56.peg | -
Norverapamil Glucuronide beta-glucuronidase | H2O + H+ + Norverapamil Glucuronide → D-glucuronate + Norverapamil | cytosol | - | 765107.3.63_56.peg | -
N-Hydroxylated Phenacetin Glucuronide beta-glucuronidase | N-Hydroxylated Phenacetin Glucuronide + H2O → N-Hydroxylated Phenacetin + D-glucuronate | cytosol | - | 765107.3.63_56.peg | -
O-Desmethylepigalantamine Glucuronide beta-glucuronidase | H2O + O-Desmethylepigalantamine Glucuronide → D-glucuronate + O-Desmethylepigalantamine | cytosol | - | 765107.3.63_56.peg | -
O-Desmethylgalantamine Glucuronide beta-glucuronidase | H2O + O-Desmethylgalantamine Glucuronide → D-glucuronate + O-Desmethylgalantamine | cytosol | - | 765107.3.63_56.peg | -
Etravarine Monohydroxylated Glucuronide (M7) beta-glucuronidase | H2O + Etravarine Monohydroxylated Glucuronide (M7) → D-glucuronate + H+ + Etravarine Monohydroxylated (M1, M2, M3) | cytosol | - | 765107.3.63_56.peg | -
Phenobarbital O-Glucuronide beta-glucuronidase | H2O + Phenobarbital O-Glucuronide → D-glucuronate + P-Hydroxyphenobarbital | cytosol | - | 765107.3.63_56.peg | -
3-(3-Hydroxyphenyl)Propionate Glucuronide beta-glucuronidase | H2O + 3-(3-Hydroxyphenyl)Propionate Glucuronide → D-glucuronate + p-hydroxyphenylpropionic acid | cytosol | - | 765107.3.63_56.peg | -
Phenacetin Glucuronide beta-glucuronidase | H2O + Phenacetin Glucuronide → N-Hydroxylated Phenacetin + D-glucuronate | cytosol | - | 765107.3.63_56.peg | -
Probenecid Acyl Beta-D-Glucuronide beta-glucuronidase | H2O + Probenecid Acyl Beta-D-Glucuronide → D-glucuronate + H+ + Probenecid | cytosol | - | 765107.3.63_56.peg | -
Prontosil Glucuronide beta-glucuronidase | H2O + Prontosil Glucuronide → D-glucuronate + Prontosil | cytosol | - | 765107.3.63_56.peg | -
Propranolol Glucuronide beta-glucuronidase | H2O + Propranolol Glucuronide → D-glucuronate + Propranolol | cytosol | - | 765107.3.63_56.peg | -
Paroxetine Mii Glucuronide beta-glucuronidase | H2O + Paroxetine Mii Glucuronide → D-glucuronate + H+ + Paroxetine Mii | cytosol | - | 765107.3.63_56.peg | -
Paroxetine Mi Glucuronide beta-glucuronidase | H2O + Paroxetine Mi Glucuronide → D-glucuronate + H+ + Paroxetine Mi | cytosol | - | 765107.3.63_56.peg | -
pitavastatin-glucuronide beta-glucuronidase | 2 H2O + pitavastatin-glucuronide → 2 D-glucuronate + 2 H+ + pitavastatin | cytosol | - | 765107.3.63_56.peg | -
pravastatin glucuronide beta-glucuronidase | H2O + pravastatin glucuronide → D-glucuronate + pravastatin | cytosol | - | 765107.3.63_56.peg | -
Lactam N-Glucuronide Of R406 beta-glucuronidase | H2O + Lactam N-Glucuronide Of R406 → D-glucuronate + H+ + R406 | cytosol | - | 765107.3.63_56.peg | -
Glucuronide R529 beta-glucuronidase | H2O + Glucuronide R529 → D-glucuronate + H+ + R529 | cytosol | - | 765107.3.63_56.peg | -
Regorafenib-glucuronide beta-glucuronidase | H2O + regorafenib-N-ß-glucuronide → D-glucuronate + H+ + Regorafenib | cytosol | - | 765107.3.63_56.peg | -
Repaglinide Acyl-Beta-D-Glucuronide beta-glucuronidase | H2O + Repaglinide Acyl-Beta-D-Glucuronide → D-glucuronate + H+ + Repaglinide | cytosol | - | 765107.3.63_56.peg | -
SKF 104557 Carbamyl Glucuronide beta-glucuronidase | H2O + SKF 104557 Carbamyl Glucuronide → CO2 + D-glucuronate + H+ + SKF 104557 (N-Despropyl Ropinirole) | cytosol | - | 765107.3.63_56.peg | -
SKF 96990 Glucuronide beta-glucuronidase | H2O + SKF 96990 Glucuronide → D-glucuronate + SKF 96990 | cytosol | - | 765107.3.63_56.peg | -
SKF 89124 Glucuronide beta-glucuronidase | H2O + SKF 89124 Glucuronide → D-glucuronate + Hydroxy Ropinirole | cytosol | - | 765107.3.63_56.peg | -
rosuvastatin-glucuronide beta-glucuronidase | 2 H2O + rosuvastatin-glucuronide → 2 D-glucuronate + 2 H+ + rosuvastatin | cytosol | - | 765107.3.63_56.peg | -
R-6-Hydroxywarfarin Glucuronate beta-glucuronidase | R-6-Hydroxywarfarin Glucuronate + H2O → R-6-Hydroxywarfarin + D-glucuronate + 2 H+ | cytosol | - | 765107.3.63_56.peg | -
R-7-Hydroxy Warfarin Glucuronate beta-glucuronidase | R-7-Hydroxy Warfarin Glucuronate + H2O → R-7-Hydroxywarfarin + D-glucuronate + 2 H+ | cytosol | - | 765107.3.63_56.peg | -
R-8-Hydroxywarfarin Glucuronate beta-glucuronidase | R-8-Hydroxywarfarin Glucuronate + H2O → R-8-Hydroxywarfarin + D-glucuronate + 2 H+ | cytosol | - | 765107.3.63_56.peg | -
SCH 488128 beta-glucuronidase | H2O + SCH 488128 → Ezetimibe + D-glucuronate | cytosol | - | 765107.3.63_56.peg | -
SCH 57871 Glucuronide beta-glucuronidase | H2O + SCH 57871 Glucuronide → D-glucuronate + SCH 57871 | cytosol | - | 765107.3.63_56.peg | -
Nw 1689 Acyl Glucuronide beta-glucuronidase | H2O + Nw 1689 Acyl Glucuronide → D-glucuronate + H+ + Nw 1689 (N-Dealkylated Safinamide) | cytosol | - | 765107.3.63_56.peg | -
Sulfathiazole Glucuronide beta-glucuronidase | H2O + Sulfathiazole Glucuronide → D-glucuronate + Sulfathiazole | cytosol | - | 765107.3.63_56.peg | -
simvastatin-acyl-glucuronide beta-glucuronidase | H2O + simvastatin-acyl-glucuronide → D-glucuronate + H+ + simvastatin dihydroxy acid form | cytosol | - | 765107.3.63_56.peg | -
2-Sulfamoylacetylphenol Glucuronide beta-glucuronidase | H2O + 2-Sulfamoylacetylphenol Glucuronide → D-glucuronate + H+ + 2-Sulfamoylacetylphenol | cytosol | - | 765107.3.63_56.peg | -
SN38 glucuronide beta-glucuronidase | H2O + SN38 glucuronide → D-glucuronate + H+ + SN-38 | cytosol | - | 765107.3.63_56.peg | -
Sulfinpyrazone Glucuronide beta-glucuronidase | H2O + Sulfinpyrazone Glucuronide → D-glucuronate + Sulfinpyrazone | cytosol | - | 765107.3.63_56.peg | -
Sulfinpyrazone Sulfone Glucuronide beta-glucuronidase | H2O + Sulfinpyrazone Sulfone Glucuronide → D-glucuronate + Sulfinpyrazone Sulfone | cytosol | - | 765107.3.63_56.peg | -
Sitagliptin M3 (Ether Glucuronide Conjugate Of A Hydroxylated Derivative) beta-glucuronidase | H2O + Sitagliptin M3 (Ether Glucuronide Conjugate Of A Hydroxylated Derivative) → D-glucuronate + Sitagliptin | cytosol | - | 765107.3.63_56.peg | -
Sitagliptin M4 (N-Carbomyl Glucuronide Conjugate) beta-glucuronidase | H2O + H+ + Sitagliptin M4 (N-Carbomyl Glucuronide Conjugate) → CO2 + D-glucuronate + Sitagliptin | cytosol | - | 765107.3.63_56.peg | -
S-4-Hydroxywarfarin Glucuronate beta-glucuronidase | S-4-Hydroxywarfarin Glucuronate + H2O → S-4-Hydroxywarfarin + D-glucuronate + 2 H+ | cytosol | - | 765107.3.63_56.peg | -
S-6-Hydroxywarfarin Glucuronate beta-glucuronidase | S-6-Hydroxywarfarin Glucuronate + H2O → S-6-Hydroxywarfarin + D-glucuronate + 2 H+ | cytosol | - | 765107.3.63_56.peg | -
N-(2-Methyl-3-Chlorophenyl)-Anthranilic Acid beta-glucuronidase | H2O + N-(2-Methyl-3-Chlorophenyl)-Anthranilic Acid → D-glucuronate + H+ + Tolfenamic Acid | cytosol | - | 765107.3.63_56.peg | -
Troglitazone Glucuronide beta-glucuronidase | H2O + Troglitazone Glucuronide → D-glucuronate + Troglitazone | cytosol | - | 765107.3.63_56.peg | -
N-(2-Hydroxymethyl-3-Chlorophenyl)-Anthranilic Acid beta-glucuronidase | H2O + N-(2-Hydroxymethyl-3-Chlorophenyl)-Anthranilic Acid → D-glucuronate + H+ + Tolfenamic Acid 2 | cytosol | - | 765107.3.63_56.peg | -
N-(2-Hydroxymethyl-3-Chloro-4-Hydroxyphenyl)-Anthranilic Acid beta-glucuronidase | H2O + N-(2-Hydroxymethyl-3-Chloro-4-Hydroxyphenyl)-Anthranilic Acid → D-glucuronate + H+ + Tolfenamic Acid 2A | cytosol | - | 765107.3.63_56.peg | -
N-(2-Formyl-3-Chlorophenyl) Anthranilic Acid beta-glucuronidase | H2O + N-(2-Formyl-3-Chlorophenyl) Anthranilic Acid → D-glucuronate + H+ + Tolfenamic Acid 3 | cytosol | - | 765107.3.63_56.peg | -
Tolfenamic Acid M4A beta-glucuronidase | H2O + Tolfenamic Acid M4A → D-glucuronate + H+ + Tolfenamic Acid 1A | cytosol | - | 765107.3.63_56.peg | -
N-(2-Methyl-3- Chloro-4-Hydroxyphenyl)-Anthranilic Acid beta-glucuronidase | H2O + N-(2-Methyl-3- Chloro-4-Hydroxyphenyl)-Anthranilic Acid → D-glucuronate + H+ + Tolfenamic Acid 1A | cytosol | - | 765107.3.63_56.peg | -
Tolfenamic Acid M5A beta-glucuronidase | H2O + Tolfenamic Acid M5A → D-glucuronate + Tolfenamic Acid 1B | cytosol | - | 765107.3.63_56.peg | -
Tolfenamic Acid M5B beta-glucuronidase | H2O + Tolfenamic Acid M5B → D-glucuronate + N-(2-Methyl-3-Chloro-5-Hydroxyphenyl)-Anthranilic Acid | cytosol | - | 765107.3.63_56.peg | -
N-(2-Methyl-3-Chloro-5-Hydroxyphenyl)-Anthranilic Acid beta-glucuronidase | H2O + N-(2-Methyl-3-Chloro-5-Hydroxyphenyl)-Anthranilic Acid → D-glucuronate + H+ + Tolfenamic Acid 1B | cytosol | - | 765107.3.63_56.peg | -
N-(2-Carboxy-3-Chlorophenyl)-Anthranilic Acid beta-glucuronidase | H2O + N-(2-Carboxy-3-Chlorophenyl)-Anthranilic Acid → D-glucuronate + H+ + Tolfenamic Acid 4 | cytosol | - | 765107.3.63_56.peg | -
N-(2-Methyl-3-Chloro-4-Metoxyphenyl)-Anthranilic Acid beta-glucuronidase | H2O + N-(2-Methyl-3-Chloro-4-Metoxyphenyl)-Anthranilic Acid → D-glucuronate + H+ + Tolfenamic Acid 1X | cytosol | - | 765107.3.63_56.peg | -
Telmisartan Glucuronide beta-glucuronidase | H2O + Telmisartan Glucuronide → D-glucuronate + H+ + Telmisartan | cytosol | - | 765107.3.63_56.peg | -
Tolcapone N-Acetyl Amino Glucuronide beta-glucuronidase | H2O + Tolcapone N-Acetyl Amino Glucuronide → D-glucuronate + Tolcapone N-Acetyl Amino Metabolite | cytosol | - | 765107.3.63_56.peg | -
Tolcapone Amine Glucuronide beta-glucuronidase | H2O + Tolcapone Amine Glucuronide → D-glucuronate + Tolcapone Amine Derivative | cytosol | - | 765107.3.63_56.peg | -
Tolcapone 3-Beta-D-Glucuronide beta-glucuronidase | H2O + Tolcapone 3-Beta-D-Glucuronide → D-glucuronate + Tolcapone | cytosol | - | 765107.3.63_56.peg | -
Tempol 1-O-Glucuronide And 4-O-Glucoside beta-glucuronidase | H2O + Tempol 1-O-Glucuronide And 4-O-Glucoside → D-glucuronate + H+ + Tempol 4-O-Glucoside | cytosol | - | 765107.3.63_56.peg | -
Tempol 4-O-Glucuronide beta-glucuronidase | H2O + Tempol 4-O-Glucuronide → D-glucuronate + H+ + Tempol Hydroxylamine | cytosol | - | 765107.3.63_56.peg | -
thiomethyl-sulphoxide-acetaminophen-glucuronide beta-glucuronidase | H2O + thiomethyl-sulphoxide-acetaminophen-glucuronide → D-glucuronate + thiomethyl-sulphoxide-conjugate-acetaminophen | cytosol | - | 765107.3.63_56.peg | -
Eltrombopag M3 (Glucuronide Conjugate) beta-glucuronidase | 2 S-Adenosyl-L-homocysteine + Eltrombopag M3 (Glucuronide Conjugate) + 4 H+ + 2 NADH → 2 S-Adenosyl-L-methionine + D-glucuronate + 2 NAD+ + Sb-611855 (Intermediate Of M3) | cytosol | - | 765107.3.63_56.peg | -
glucuronide-conjugate of 3-methoxy-acetaminophen beta-glucuronidase | S-Adenosyl-L-methionine + glucuronide-conjugate of 3-methoxy-acetaminophen + H2O → 3-methoxy-acetaminophen + S-Adenosyl-L-homocysteine + D-glucuronate + H+ | cytosol | - | 765107.3.63_56.peg | -

Subsystem: Drug metabolism